Lactobacillus kunkeei strain FF30-6 (Tjmoutinho/Lactobacillus): One carbon pool by folate
Organism: Apilactobacillus kunkeei
11 reactions and 7 genes.
The model file names no subsystems; reactions are grouped by the subsystem or pathway that their identifiers have in BiGG, VMH, KEGG or MetaCyc, so a group may be only a fragment of its pathway.

1. 5-methyltetrahydrofolate:NADP+ oxidoreductase (rxn00910_c), EC 1.5.1.20
   NADP + 5-Methyltetrahydrofolate ⇌ NADPH + H+ + 5-10-Methylenetetrahydrofolate  (cytosol)
   Genes: 148814_._25_._peg_._672

2. 5,10-methylenetetrahydrofolate:NADP+ oxidoreductase (rxn00907_c), EC 1.5.1.5
   NADP + 5-10-Methylenetetrahydrofolate ⇌ NADPH + 5-10-Methenyltetrahydrofolate  (cytosol)
   Genes: 148814_._25_._peg_._1395 and 148814_._25_._peg_._1395

3. 5,10-Methenyltetrahydrofolate 5-hydrolase(decyclizing) (rxn01211_c), EC 3.5.4.9
   H2O + 5-10-Methenyltetrahydrofolate ⇌ H+ + 10-Formyltetrahydrofolate  (cytosol)
   Genes: 148814_._25_._peg_._1337 or (148814_._25_._peg_._1395 and 148814_._25_._peg_._1395)

4. Formate:tetrahydrofolate ligase (ADP-forming) (rxn00690_c), EC 6.3.4.3
   ATP + Formate + Tetrahydrofolate ⇌ ADP + Phosphate + 10-Formyltetrahydrofolate  (cytosol)
   Genes: 148814_._25_._peg_._1337

5. rxn03005 (rxn03005_c), EC 2.1.2.2
   2 H+ + Tetrahydrofolate + N-Formyl-GAR ⇌ H2O + 5-10-Methenyltetrahydrofolate + GAR  (cytosol)
   Genes: 148814_._25_._peg_._558

6. S-Aminomethyldihydrolipoylprotein:(6S)-tetrahydrofolate aminomethyltransferase (ammonia-forming) (rxn01652_c), EC 2.1.2.10
   H2O + 5-10-Methenyltetrahydrofolate ⇌ H+ + 5-Formyltetrahydrofolate  (cytosol)
   Genes: 148814_._25_._peg_._558

7. 5-Formyltetrahydrofolate:L-glutamate N-formiminotransferase (rxn02283_c), EC 2.1.2.5
   L-Glutamate + 5-Formyltetrahydrofolate ⇌ H+ + Tetrahydrofolate + N-Formyl-L-glutamate  (cytosol)
   Genes: 148814_._25_._peg_._1385

8. 5,6,7,8-Tetrahydrofolate:NADP+ oxidoreductase (rxn00686_c), EC 1.5.1.3
   NADP + Tetrahydrofolate ⇌ NADPH + H+ + Dihydrofolate  (cytosol)
   Genes: 148814_._25_._peg_._29

9. Dihydrofolate:NADP+ oxidoreductase (rxn01602_c), EC 1.5.1.3
   NADP + Dihydrofolate ⇌ NADPH + H+ + Folate  (cytosol)
   Genes: 148814_._25_._peg_._29

10. 5-Formyltetrahydrofolate cyclo-ligase (ADP-forming) (rxn01653_c), EC 6.3.3.2
   ATP + 5-Formyltetrahydrofolate → ADP + Phosphate + 5-10-Methenyltetrahydrofolate  (cytosol)
   Genes: 148814_._25_._peg_._5

11. 5-methyltetrahydrofolate:NAD+ oxidoreductase (rxn04954_c), EC 1.5.1.20
   NAD + 5-Methyltetrahydrofolate ⇌ NADH + H+ + 5-10-Methylenetetrahydrofolate  (cytosol)
   Genes: 148814_._25_._peg_._672

Genes: 148814_._25_._peg_._672, 148814_._25_._peg_._1395, 148814_._25_._peg_._1385, 148814_._25_._peg_._1337, 148814_._25_._peg_._5, 148814_._25_._peg_._558, 148814_._25_._peg_._29